One subsystem of AGORA2 Escherichia coli KTE214, a genome-scale metabolic model of Escherichia coli KTE214, version 2.01: 86 reactions and 79 genes.

1. 2,3-Cyclic UMP 3-nucleotidohydrolase, EC 3.1.4.16
   2,3-cyclic UMP(1-) + H2O -> 3-UMP(2-) + H+  (cytosol)
   Genes: A173_RS21100
   MetaNetX MNXR34

2. 2,3-Cyclic CMP 3-nucleotidohydrolase, EC 3.1.4.16
   2,3-Cyclic CMP + H2O -> 3-cmp + H+  (cytosol)
   Genes: A173_RS21100
   MetaNetX MNXR35

3. 2,3-Cyclic AMP 3-nucleotidohydrolase, EC 3.1.4.16
   2,3-Cyclic AMP + H2O -> 3-AMP(2-) + H+  (cytosol)
   Genes: A173_RS21100
   MetaNetX MNXR36

4. 2,3-Cyclic GMP 3-nucleotidohydrolase, EC 3.1.4.16
   2,3-Cyclic GMP + H2O -> 3-GMP + H+  (cytosol)
   Genes: A173_RS21100
   MetaNetX MNXR37

5. Adenylate Kinase, EC 2.7.4.3
   AMP + ATP <-> 2 ADP  (cytosol)
   Genes: 1181760.3.1555_17.peg
   Rhea 12976; KEGG R00127; MetaNetX MNXR95450

6. Adentylate Kinase (GTP), EC 2.7.4.10, 2.7.4.4
   AMP + GTP <-> ADP + GDP  (cytosol)
   Genes: 1181760.3.1555_17.peg
   MetaNetX MNXR95452

7. Adenylate Cyclase, EC 4.6.1.1
   ATP -> 3,5-cyclic AMP(1-) + Diphosphate  (cytosol)
   Genes: (A173_RS23695 or A173_RS03585 or WP_000281692.1) or (A173_RS23695 or A173_RS03585 or WP_000281692.1)
   Rhea 15392; KEGG R00089; MetaNetX MNXR95444

8. 3, 5-Cyclic-Nucleotide Phosphodiesterase, EC 3.1.4.17, 3.1.4.53
   3,5-cyclic AMP(1-) + H2O -> AMP + H+  (cytosol)
   Genes: A173_RS03700
   Rhea 25280; KEGG R00191; MetaNetX MNXR95886

9. ADPribose Diphosphatase, EC 3.6.1.13
   ADPribose + H2O -> AMP + 2 H+ + alpha-D-Ribose 5-phosphate  (cytosol)
   Genes: A173_RS03690 or WP_000917117.1
   MetaNetX MNXR95480

10. AMP nucleosidase, EC 3.2.2.4
   AMP + H2O -> Adenine + alpha-D-Ribose 5-phosphate  (cytosol)
   Genes: A173_RS09235 or WP_001060232.1
   MetaNetX MNXR68363

11. adenine deaminase, EC 3.5.4.2
   Adenine + H2O + H+ -> Hypoxanthine + Ammonium  (cytosol)
   Genes: A173_RS00440 or WP_001065677.1
   Rhea 23691; KEGG R01244; MetaNetX MNXR95443

12. hypoxanthine dehydrogenase, EC 1.17.1.4
   H2O + Hypoxanthine + NAD+ -> H+ + NADH + Xanthine  (cytosol)
   Genes: A173_RS05050 or A173_RS05045 or A173_RS05040
   Rhea 24673; KEGG R01768; MetaNetX MNXR100747

13. Purine-Nucleoside Phosphorylase (Xanthosine), EC 2.4.2.-, 2.4.2.1
   phosphate + xanthosine <-> alpha-D-Ribose 1-phosphate + Xanthine  (cytosol)
   Genes: A173_RS20040 or A173_RS07030 or (WP_000224879.1 or WP_000283878.1)
   Rhea 27641; KEGG R02297; MetaNetX MNXR103349

14. Purine-Nucleoside Phosphorylase (Adenosine), EC 2.4.2.1
   Adenosine + phosphate <-> Adenine + alpha-D-Ribose 1-phosphate  (cytosol)
   Genes: A173_RS20040 or A173_RS07030 or (WP_000283878.1 or WP_000224879.1)
   Rhea 27645; KEGG R01561; MetaNetX MNXR103343

15. Ap4A hydrolase, EC 3.6.1.41
   P(1),P(4)-bis(5-adenosyl) tetraphosphate(4-) + H2O -> 2 ADP + 2 H+  (cytosol)
   Genes: A173_RS19695
   MetaNetX MNXR734

16. 3, 5-Bisphosphate Nucleotidase, EC 3.1.3.7, 3.1.3.97
   H2O + adenosine 3,5-bismonophosphate(4-) -> AMP + phosphate  (cytosol)
   Genes: A173_RS21095
   Rhea 10043; KEGG R00188; MetaNetX MNXR96321

17. 3,5-Cyclic-nucleotide 5-nucleotidohydrolase
   3,5-Cyclic nucleotide + H2O <-> Nucleoside 5-phosphate  (cytosol)
   Genes: A173_RS03700

18. ATPcytidine 5-Phosphotransferase, EC 2.7.1.213, 2.7.1.48
   ATP + Cytidine -> ADP + CMP + H+  (cytosol)
   Genes: A173_RS08575 or WP_001295424.1 or (A173_RS05385 or WP_000808349.1)
   Rhea 24677; KEGG R00513; MetaNetX MNXR97041

19. cytidine kinase (GTP), EC 2.7.1.213, 2.7.1.48
   Cytidine + GTP -> CMP + GDP + H+  (cytosol)
   Genes: A173_RS08575 or WP_001295424.1 or (A173_RS05385 or WP_000808349.1)
   Rhea 28165; KEGG R00517; MetaNetX MNXR97042

20. Cytidylate Kinase (CMP), EC 2.7.4.14, 2.7.4.25
   ATP + CMP <-> ADP + CDP  (cytosol)
   Genes: WP_000125016.1 or A173_RS15615
   Rhea 11603; KEGG R00512; MetaNetX MNXR97047

21. adenylate kinase (CTP)
   AMP + CTP <-> ADP + CDP  (cytosol)
   Genes: 1181760.3.1555_17.peg

22. Nucleoside-Diphosphate Kinase (ATP:CDP), EC 2.7.4.6
   ATP + CDP <-> ADP + CTP  (cytosol)
   Genes: A173_RS06560 or WP_000963841.1
   Rhea 25240; KEGG R00570; MetaNetX MNXR101936

23. dCTP deaminase, EC 3.5.4.13
   CTP + H2O + H+ -> Ammonium + UTP  (cytosol)
   Genes: A173_RS08580 or WP_001234777.1
   MetaNetX MNXR82167

24. CTP Synthase (NH3), EC 6.3.4.2
   ATP + Ammonium + UTP -> ADP + CTP + 2 H+ + phosphate  (cytosol)
   Genes: A173_RS05490 or (WP_000207680.1 or A173_RS03045)
   Rhea 16600; KEGG R00571; MetaNetX MNXR96944

25. ribonucleoside-triphosphate reductase (CTP), EC 1.17.4.2
   CTP + Reduced thioredoxin -> dCTP + H2O + Oxidized thioredoxin  (cytosol)
   Genes: A173_RS20995
   KEGG R02022; MetaNetX MNXR104076

26. adenylate kinase (dCTP)
   AMP + dCTP <-> ADP + dCDP  (cytosol)
   Genes: 1181760.3.1555_17.peg

27. Cytidylate Kinase (dCMP), EC 2.7.4.13, 2.7.4.14, 2.7.4.25
   ATP + dCMP <-> ADP + dCDP  (cytosol)
   Genes: WP_000125016.1 or A173_RS15615
   Rhea 25097; KEGG R01665; MetaNetX MNXR97053

28. Nucleoside-Diphosphate Kinase (ATP:dCDP), EC 2.7.4.6
   ATP + dCDP <-> ADP + dCTP  (cytosol)
   Genes: A173_RS06560 or WP_000963841.1
   Rhea 27681; KEGG R02326; MetaNetX MNXR101939

29. dCTP deaminase, EC 3.5.4.13
   dCTP + H2O + H+ -> dUTP + Ammonium  (cytosol)
   Genes: A173_RS08580 or WP_001234777.1
   Rhea 22683; KEGG R02325; MetaNetX MNXR97201

30. adenylate kinase (dUTP)
   AMP + dUTP <-> ADP + dUDP  (cytosol)
   Genes: 1181760.3.1555_17.peg

31. Nucleoside-Diphosphate Kinase (ATP:dUDP), EC 2.7.4.6
   ATP + dUDP <-> ADP + dUTP  (cytosol)
   Genes: A173_RS06560 or WP_000963841.1
   Rhea 28585; KEGG R02331; MetaNetX MNXR101938

32. ATP:dUMP Phosphotransferase, EC 3.2.1.18
   ATP + dUMP <-> ADP + dUDP  (cytosol)
   Genes: WP_001295237.1 or A173_RS21710 or A173_RS00660
   MetaNetX MNXR70065

33. UTPcytidine 5-phosphotransferase, EC 2.7.1.48
   Cytidine + UTP -> CMP + H+ + UDP  (cytosol)
   Genes: A173_RS08575 or WP_001295424.1 or (A173_RS05385 or WP_000808349.1)
   MetaNetX MNXR73672

34. Nucleoside-Diphosphate Kinase (ATP:UDP), EC 2.7.4.6
   ATP + UDP <-> ADP + UTP  (cytosol)
   Genes: 1181760.3.3872_16.peg
   Rhea 25101; KEGG R00156; MetaNetX MNXR101935

35. ribonucleoside-triphosphate reductase (UTP), EC 1.17.4.2
   Reduced thioredoxin + UTP -> dUTP + H2O + Oxidized thioredoxin  (cytosol)
   Genes: A173_RS20995
   KEGG R02023; MetaNetX MNXR104079

36. Uridine triphosphate:AMP phosphotransferase, EC 2.7.4.10
   AMP + UTP <-> ADP + UDP  (cytosol)
   Genes: 1181760.3.1555_17.peg
   MetaNetX MNXR73615

37. Ribonucleoside-Diphosphate Reductase (CDP), EC 1.17.4.1
   CDP + Reduced thioredoxin -> dCDP + H2O + Oxidized thioredoxin  (cytosol)
   Genes: A173_RS07780 or (A173_RS06000 and A173_RS06005 and A173_RS05995) or A173_RS07785
   KEGG R02024; MetaNetX MNXR104064

38. Deoxyguanylate Kinase (dGMP:ATP), EC 2.7.4.12, 2.7.4.13, 2.7.4.8
   ATP + dGMP <-> ADP + dGDP  (cytosol)
   Genes: (A173_RS00660 or A173_RS21710 or WP_001295237.1) or (WP_001295237.1 or A173_RS21710 or A173_RS00660)
   Rhea 12700; KEGG R02090; MetaNetX MNXR97320

39. adenylate kinase (dGTP)
   AMP + dGTP <-> ADP + dGDP  (cytosol)
   Genes: 1181760.3.1555_17.peg

40. Nucleoside-Diphosphate Kinase (ATP:dGDP), EC 2.7.4.6
   ATP + dGDP <-> ADP + dGTP  (cytosol)
   Genes: A173_RS06560 or WP_000963841.1
   Rhea 27693; KEGG R01857; MetaNetX MNXR96118

41. Nucleoside triphosphate tripolyhydrolase, EC 3.1.5.1
   dGTP + H2O -> Deoxyguanosine + triphosphate(5-)  (cytosol)
   Genes: WP_000057086.1 or WP_000271620.1
   MetaNetX MNXR69563

42. adenylate kinase (Inorganic triphosphate), EC 2.7.4.3
   AMP + triphosphate(5-) <-> ADP + Diphosphate  (cytosol)
   Genes: WP_001313630.1 or A173_RS17450
   MetaNetX MNXR480

43. Deoxyuridine Kinase (ATP:Deoxyuridine), EC 2.7.1.145, 2.7.1.21
   ATP + Deoxyuridine -> ADP + dUMP + H+  (cytosol)
   Genes: (WP_000068076.1 or A173_RS13325) or WP_001173653.1
   Rhea 28209; KEGG R02099; MetaNetX MNXR97817

44. Thymidylate Synthase, EC 2.1.1.45
   dUMP + 5,10-Methylenetetrahydrofolate -> 7,8-Dihydrofolate + dTMP  (cytosol)
   Genes: 1181760.3.4172_20.peg
   KEGG R02101; MetaNetX MNXR104889

45. DTMP Kinase, EC 2.7.4.12, 2.7.4.13, 2.7.4.9
   ATP + dTMP -> ADP + dTDP  (cytosol)
   Genes: WP_001257013.1 or A173_RS14300
   Rhea 13520; KEGG R02094; MetaNetX MNXR97804

46. adenylate kinase (dTTP)
   AMP + dTTP <-> ADP + dTDP  (cytosol)
   Genes: 1181760.3.1555_17.peg

47. Nucleoside-Diphosphate Kinase (ATP:dTDP), EC 2.7.4.6
   ATP + dTDP <-> ADP + dTTP  (cytosol)
   Genes: A173_RS06560 or WP_000963841.1
   Rhea 27685; KEGG R02093; MetaNetX MNXR101937

48. Deoxyuridine Phosphorylase, EC 2.4.2.1, 2.4.2.2, 2.4.2.3, 2.4.2.4
   Deoxyuridine + phosphate <-> 2-Deoxy-D-ribose 1-phosphate + uracil  (cytosol)
   Genes: A173_RS20040 or (WP_000283878.1 or WP_000224879.1)
   Rhea 22827; KEGG R02484; MetaNetX MNXR97818

49. guanosine-5-triphosphate,3-diphosphate diphosphatase, EC 3.6.1.40
   Guanosine 3-diphosphate 5-triphosphate + H2O -> H+ + phosphate + Guanosine 3,5-bis(diphosphate)  (cytosol)
   Genes: WP_000535977.1 or A173_RS23830
   MetaNetX MNXR69191

50. guanosine-3,5-bis(diphosphate) 3-diphosphatase, EC 3.1.7.2
   H2O + Guanosine 3,5-bis(diphosphate) -> GDP + Diphosphate  (cytosol)
   Genes: A173_RS05480 or A173_RS00650
   MetaNetX MNXR69771

51. Inosine hydrolase, EC 3.2.2.8
   H2O + Inosine -> Hypoxanthine + D-ribose  (cytosol)
   Genes: A173_RS08140 or A173_RS19805 or A173_RS19810
   MetaNetX MNXR69281

52. Nucleoside-Diphosphate Kinase (ATP:GDP), EC 2.7.4.6
   ATP + GDP <-> ADP + GTP  (cytosol)
   Genes: A173_RS06560 or WP_000963841.1
   Rhea 27689; KEGG R00330; MetaNetX MNXR96119

53. Nucleoside-Diphosphate Kinase (ATP:DIDP), EC 2.7.4.6
   ATP + dIDP <-> ADP + dITP(4-)  (cytosol)
   Genes: WP_000963841.1
   Rhea 30942; KEGG R03530; MetaNetX MNXR101934

54. ATP:nucleoside-phosphate phosphotransferase
   ATP + Nucleoside phosphate <-> ADP + Nucleoside diphosphate  (cytosol)
   Genes: A173_RS21710 or WP_001295237.1 or A173_RS00660

55. 5-Nucleotidase (dAMP), EC 3.1.3.5, 3.1.3.89
   dAMP(2-) + H2O -> 2-deoxyadenosine + phosphate  (cytosol)
   Genes: A173_RS22930 or A173_RS17420 or A173_RS22925 or A173_RS22915
   Rhea 29374; KEGG R02088; MetaNetX MNXR102036

56. Deoxyadenosine Deaminase, EC 3.5.4.4
   2-deoxyadenosine + H2O + H+ -> Deoxyinosine + Ammonium  (cytosol)
   Genes: WP_000567511.1 or A173_RS11205
   Rhea 28193; KEGG R02556; MetaNetX MNXR97076

57. 5-Nucleotidase (AMP), EC 3.1.3.5
   AMP + H2O -> Adenosine + phosphate  (cytosol)
   Genes: A173_RS22915 or A173_RS22930 or A173_RS17420 or A173_RS22925
   Rhea 29378; KEGG R00183; MetaNetX MNXR102037

58. Adenosine Kinase, EC 2.7.1.20, 2.7.1.74
   Adenosine + ATP -> ADP + AMP + H+  (cytosol)
   Genes: A173_RS19435 or WP_001269525.1
   Rhea 20827; KEGG R00185; MetaNetX MNXR95456

59. 5-Nucleotidase (dGMP), EC 3.1.3.5, 3.1.3.89
   dGMP + H2O -> Deoxyguanosine + phosphate  (cytosol)
   Genes: A173_RS22915 or A173_RS22925 or A173_RS17420 or A173_RS22930
   Rhea 29382; KEGG R01968; MetaNetX MNXR102038

60. 3, 5-Cyclic-Nucleotide Phosphodiesterase, EC 3.1.4.17, 3.1.4.35
   3,5-cyclic GMP(1-) + H2O -> GMP + H+  (cytosol)
   Genes: A173_RS03700
   Rhea 16960; KEGG R01234; MetaNetX MNXR100078

61. Guanylate Kinase (GMP:ATP), EC 2.7.4.8
   ATP + GMP <-> ADP + GDP  (cytosol)
   Genes: (WP_001295237.1 or A173_RS21710 or A173_RS00660) or (A173_RS21710 or WP_001295237.1 or A173_RS00660)
   Rhea 20783; KEGG R00332; MetaNetX MNXR100144

62. guanylate kinase (GMPdATP), EC 2.7.4.8
   dATP + GMP <-> dADP + GDP  (cytosol)
   Genes: A173_RS21710 or WP_001295237.1 or A173_RS00660
   MetaNetX MNXR69139

63. adenylate kinase (dATP)
   AMP + dATP <-> ADP + dADP  (cytosol)
   Genes: 1181760.3.1555_17.peg

64. Nucleoside-Diphosphate Kinase (ATP:dADP), EC 2.7.4.6
   ATP + dADP <-> ADP + dATP  (cytosol)
   Genes: A173_RS06560 or WP_000963841.1
   Rhea 27677; KEGG R01137; MetaNetX MNXR101940

65. ATP:AMP Phosphotransferase Ec:2.7.4.11
   ATP + dAMP(2-) <-> ADP + dADP  (cytosol)
   Genes: WP_001313630.1 or A173_RS17450
   MetaNetX MNXR68634

66. GMP Reductase, EC 1.7.1.7
   GMP + 2 H+ + NADPH -> IMP + NADP+ + Ammonium  (cytosol)
   Genes: 1181760.3.1122.peg
   Rhea 17188; KEGG R01134; MetaNetX MNXR100382

67. Adenylosuccinate Synthase, EC 6.3.4.4
   L-aspartate + GTP + IMP -> N6-(1,2-Dicarboxyethyl)-AMP + GDP + 2 H+ + phosphate  (cytosol)
   Genes: 1181760.3.690.peg
   Rhea 15756; KEGG R01135; MetaNetX MNXR95495

68. IMP Dehydrogenase, EC 1.1.1.205
   H2O + IMP + NAD+ -> H+ + NADH + Xanthosine 5-phosphate  (cytosol)
   Genes: 1181760.3.3858_19.peg
   Rhea 11711; KEGG R01130; MetaNetX MNXR100830

69. GMP Synthase, EC 6.3.5.2
   ATP + L-glutamine + H2O + Xanthosine 5-phosphate -> AMP + L-glutamate + GMP + 2 H+ + Diphosphate  (cytosol)
   Genes: 1181760.3.3859_17.peg
   Rhea 11683; KEGG R01231; MetaNetX MNXR100384

70. 5-Nucleotidase (GMP), EC 3.1.3.5
   GMP + H2O -> Guanosine + phosphate  (cytosol)
   Genes: A173_RS22915 or A173_RS17420 or A173_RS22925 or A173_RS22930
   Rhea 27717; KEGG R01227; MetaNetX MNXR100381

71. Guanosine ribohydrolase, EC 3.2.2.1
   Guanosine + H2O -> Guanine + D-ribose  (cytosol)
   Genes: A173_RS19810 or A173_RS19805 or A173_RS08140
   MetaNetX MNXR69180

72. guanosine kinase, EC 2.7.1.73
   ATP + Guanosine -> ADP + GMP + H+  (cytosol)
   Genes: A173_RS17435
   MetaNetX MNXR2817

73. Guanosine Aminohydrolase, EC 3.5.4.15
   Guanosine + H2O + H+ <-> Ammonium + xanthosine  (cytosol)
   Genes: A173_RS08795 or WP_000954906.1
   KEGG R02145; MetaNetX MNXR105466

74. Xanthosine hydrolase, EC 3.2.2.8
   H2O + xanthosine -> D-ribose + Xanthine  (cytosol)
   Genes: A173_RS08140 or A173_RS19805 or A173_RS19810
   MetaNetX MNXR70077

75. 5-Nucleotidase (XMP), EC 3.1.3.5
   H2O + Xanthosine 5-phosphate -> phosphate + xanthosine  (cytosol)
   Genes: A173_RS22915 or A173_RS22930 or A173_RS17420 or A173_RS22925
   Rhea 28533; KEGG R02719; MetaNetX MNXR102029

76. Ribonucleoside-Diphosphate Reductase (ADP), EC 1.17.4.1
   ADP + Reduced thioredoxin -> dADP + H2O + Oxidized thioredoxin  (cytosol)
   Genes: A173_RS07780 or (A173_RS06000 and A173_RS06005 and A173_RS05995) or A173_RS07785
   KEGG R02017; MetaNetX MNXR104060

77. Ribonucleoside-Diphosphate Reductase (GDP), EC 1.17.4.1
   GDP + Reduced thioredoxin -> dGDP + H2O + Oxidized thioredoxin  (cytosol)
   Genes: A173_RS07780 or (A173_RS06000 and A173_RS05995 and A173_RS06005) or A173_RS07785
   KEGG R02019; MetaNetX MNXR104062

78. Ribonucleoside-Diphosphate Reductase (UDP), EC 1.17.4.1
   Reduced thioredoxin + UDP -> dUDP + H2O + Oxidized thioredoxin  (cytosol)
   Genes: A173_RS07780 or (A173_RS06000 and A173_RS06005 and A173_RS05995) or A173_RS07785
   KEGG R02018; MetaNetX MNXR104066

79. ribonucleoside-triphosphate reductase (ATP), EC 1.17.4.2
   ATP + Reduced thioredoxin -> dATP + H2O + Oxidized thioredoxin  (cytosol)
   Genes: A173_RS20995
   KEGG R02014; MetaNetX MNXR104070

80. ribonucleoside-triphosphate reductase (GTP), EC 1.17.4.2
   GTP + Reduced thioredoxin -> dGTP + H2O + Oxidized thioredoxin  (cytosol)
   Genes: A173_RS20995
   KEGG R02020; MetaNetX MNXR104073

81. Sulfate Adenylyltransferase, EC 2.7.7.4
   ATP + H+ + sulfate -> 5-adenylyl sulfate(2-) + Diphosphate  (cytosol)
   Genes: 1181760.3.4074_9.peg or 1181760.3.4075_10.peg
   KEGG R00529; MetaNetX MNXR104240

82. Adenylyl-Sulfate Kinase, EC 2.7.1.25
   5-adenylyl sulfate(2-) + ATP -> ADP + H+ + Phosphoadenosine phosphosulfate  (cytosol)
   Genes: 1181760.3.4073.peg
   Rhea 24155; KEGG R00509; MetaNetX MNXR95159

83. Thymidine Kinase (ATP:Thymidine), EC 2.7.1.145, 2.7.1.21
   ATP + Thymidine -> ADP + dTMP + H+  (cytosol)
   Genes: (A173_RS13325 or WP_000068076.1) or WP_001173653.1
   KEGG R01567; MetaNetX MNXR104885

84. UMP Kinase, EC 2.7.4.14, 2.7.4.22, 2.7.4.4
   ATP + UMP <-> ADP + UDP  (cytosol)
   Genes: (A173_RS17450 or WP_001313630.1) or (A173_RS00660 or A173_RS21710 or WP_001295237.1)
   KEGG R00158; MetaNetX MNXR105118

85. ITPcytidine 5-phosphotransferase, EC 2.7.4.14
   Cytidine + ITP(3-) -> CMP + H+ + IDP(3-)  (cytosol)
   Genes: (A173_RS15615 or WP_000125016.1) or (A173_RS05385 or WP_000808349.1)
   MetaNetX MNXR73711

86. Nucleoside-Diphosphate Kinase (ATP:IDP), EC 2.7.4.6
   ATP + IDP(3-) <-> ADP + ITP(3-)  (cytosol)
   Genes: A173_RS06560 or WP_000963841.1
   Rhea 30350; KEGG R00722; MetaNetX MNXR101941

Genes: A173_RS21100, A173_RS00440, WP_001065677.1, 1181760.3.1555_17.peg, WP_001313630.1, A173_RS17450, A173_RS23695, A173_RS03585, WP_000281692.1, A173_RS19435, WP_001269525.1, A173_RS03690, WP_000917117.1, 1181760.3.4073.peg, 1181760.3.690.peg, A173_RS09235, WP_001060232.1, A173_RS19695, A173_RS21095, A173_RS03700, A173_RS05490, WP_000207680.1, A173_RS03045, A173_RS08575, WP_001295424.1, A173_RS05385, WP_000808349.1, A173_RS15615, WP_000125016.1, WP_000567511.1, A173_RS11205, A173_RS08580, WP_001234777.1, A173_RS00660, A173_RS21710, WP_001295237.1, WP_001257013.1, A173_RS14300, WP_000068076.1, A173_RS13325, WP_001173653.1, A173_RS20040, WP_000283878.1, WP_000224879.1, 1181760.3.1122.peg, 1181760.3.3859_17.peg, A173_RS19810, A173_RS19805, A173_RS08140, A173_RS17435, WP_000535977.1, A173_RS23830, A173_RS05050, A173_RS05045, A173_RS05040, 1181760.3.3858_19.peg, A173_RS06560, WP_000963841.1, 1181760.3.3872_16.peg, A173_RS22915, A173_RS22930, A173_RS17420, A173_RS22925, WP_000057086.1, WP_000271620.1, A173_RS05480, A173_RS00650, A173_RS07030, A173_RS07780, A173_RS06000, A173_RS06005, A173_RS05995, A173_RS07785, A173_RS20995, 1181760.3.4074_9.peg, 1181760.3.4075_10.peg, 1181760.3.4172_20.peg, A173_RS08795, WP_000954906.1

Subsystem: Nucleotide interconversion